Carbon fixation pathways in prokaryotes in Flavobacteriaceae bacterium (strain 3519-10)
Subsystem of Path2Models BMID000000141935, a genome-scale metabolic model of Flavobacteriaceae bacterium (strain 3519-10). It holds 25 reactions and 45 genes.
The model assigns no subsystems; reactions are grouped by the KEGG pathway of their KEGG reaction, so a group may be only a fragment of its pathway. Arrows are two-way because the pipeline did not curate directions.

1. Succinate:CoA ligase (ADP-forming), EC 6.2.1.4, 6.2.1.5
   ADP + phosphate + succinyl-CoA(5-) ⇌ CoA + succinate(2-) + ATP  (intracellular)
   Genes: FIC_01908 or FIC_02276
   KEGG R00405

2. Succinate:(acceptor) oxidoreductase, EC 1.3.5.1, 1.3.99.1
   H(+) + succinate(2-) + FAD ⇌ H(+) + FADH2 + fumarate(2-)  (intracellular)
   Genes: FIC_01974 or FIC_01975 or FIC_01976
   KEGG R00408

3. (S)-malate hydro-lyase (fumarate-forming), EC 4.2.1.2
   H2O + fumarate(2-) ⇌ (S)-malate  (intracellular)
   Genes: FIC_00062 or MetaCyc_GHFZ_62_MONOMER
   KEGG R01082

4. (S)-malate:NAD+ oxidoreductase, EC 1.1.1.299, 1.1.1.37, 1.1.1.38
   H(+) + NADH(2-) + oxaloacetate ⇌ NAD(+) + (S)-malate  (intracellular)
   Genes: FIC_02092 or MetaCyc_GHFZ_2092_MONOMER
   KEGG R00342

5. succinyl-CoA:malate CoA-transferase, EC 2.8.3.-
   succinyl-CoA(5-) + (S)-malate ⇌ (S)-malyl-CoA + succinate(2-)  (intracellular)
   Genes: FIC_01908 or FIC_02276
   KEGG R00406

6. (S)-3-Hydroxybutanoyl-CoA:NAD+ oxidoreductase, EC 1.1.1.157, 1.1.1.211, 1.1.1.35
   H(+) + NADH(2-) + acetoacetyl-CoA(4-) ⇌ (S)-3-hydroxybutanoyl-CoA(4-) + NAD(+)  (intracellular)
   Genes: FIC_00946 or FIC_00925 or FIC_02220
   KEGG R01975

7. (S)-3-Hydroxybutanoyl-CoA hydro-lyase, EC 4.2.1.-, 4.2.1.116, 4.2.1.17, 4.2.1.55
   H2O + crotonoyl-CoA(4-) ⇌ (S)-3-hydroxybutanoyl-CoA(4-)  (intracellular)
   Genes: FIC_00167
   KEGG R03026

8. 5-methyltetrahydrofolate:NAD+ oxidoreductase, EC 1.5.1.20
   H(+) + NADH(2-) + (6R)-5,10-methylenetetrahydrofolate ⇌ 5-methyltetrahydrofolate(2-) + NAD(+)  (intracellular)
   Genes: FIC_02050 or MetaCyc_GHFZ_2050_MONOMER
   KEGG R07168

9. isocitrate hydro-lyase (cis-aconitate-forming), EC 4.2.1.3
   H2O + cis-aconitate(3-) ⇌ isocitrate(3-)  (intracellular)
   Genes: FIC_00162
   KEGG R01900

10. Isocitrate:NADP+ oxidoreductase (decarboxylating), EC 1.1.1.42
   CO(2) + 2-oxoglutarate + NADPH ⇌ NADP(+) + isocitrate(3-)  (intracellular)
   Genes: FIC_00973
   KEGG R00267

11. 5,10-methylenetetrahydrofolate:NADP+ oxidoreductase, EC 1.5.1.5
   (6R)-5,10-methylenetetrahydrofolate + NADP(+) ⇌ (6R)-5,10-methenyltetrahydrofolate + NADPH  (intracellular)
   Genes: FIC_00126 or MetaCyc_GHFZ_126_MONOMER
   KEGG R01220

12. 5,10-Methenyltetrahydrofolate 5-hydrolase (decyclizing), EC 3.5.4.9, 6.3.4.3
   H2O + (6R)-5,10-methenyltetrahydrofolate ⇌ H(+) + 10-formyltetrahydrofolate(2-)  (intracellular)
   Genes: FIC_00126 or MetaCyc_GHFZ_126_MONOMER
   KEGG R01655

13. Formate:tetrahydrofolate ligase (ADP-forming), EC 3.5.4.9, 6.3.4.3
   ATP + formate + (6S)-5,6,7,8-tetrahydrofolate ⇌ 10-formyltetrahydrofolate(2-) + ADP + phosphate  (intracellular)
   Genes: FIC_00553 or FIC_00554 or MetaCyc_GHFZ_126_MONOMER
   KEGG R00943

14. citrate hydro-lyase (cis-aconitate-forming), EC 4.2.1.3, 4.2.1.4
   H2O + cis-aconitate(3-) ⇌ citrate  (intracellular)
   Genes: FIC_00162 or MetaCyc_GHFZ_162_MONOMER
   KEGG R01325

15. acetyl-CoA:oxaloacetate C-acetyltransferase [(pro-S)-carboxymethyl-forming, ADP-phosphorylating], EC 2.3.3.8, 4.1.3.6
   CoA + citrate + ATP ⇌ acetyl-CoA(4-) + oxaloacetate + ADP + phosphate  (intracellular)
   Genes: FIC_01991
   KEGG R00352

16. Acetate:CoA ligase (AMP-forming), EC 6.2.1.1
   diphosphate(3-) + AMP + acetyl-CoA(4-) ⇌ CoA + acetate + ATP  (intracellular)
   Genes: FIC_01006 or MetaCyc_GHFZ_1006_MONOMER
   KEGG R00235

17. ATP:acetate phosphotransferase, EC 2.7.2.1, 2.7.2.15
   acetyl phosphate(2-) + ADP ⇌ acetate + ATP  (intracellular)
   KEGG R00315

18. Acetyl-CoA:acetyl-CoA C-acetyltransferase, EC 2.3.1.16, 2.3.1.9
   CoA + acetoacetyl-CoA(4-) ⇌ 2 acetyl-CoA(4-)  (intracellular)
   Genes: FIC_00965
   KEGG R00238

19. Acetyl-CoA:carbon-dioxide ligase (ADP-forming), EC 6.4.1.2
   H(+) + malonyl-CoA(5-) + ADP + phosphate ⇌ acetyl-CoA(4-) + ATP + bicarbonate  (intracellular)
   Genes: FIC_02144 or FIC_02152 or FIC_02153 or FIC_02495
   KEGG R00742

20. pyruvate:ferredoxin 2-oxidoreductase (CoA-acetylating), EC 1.2.7.-, 1.2.7.1
   H(+) + CO(2) + reduced ferredoxin + acetyl-CoA(4-) ⇌ CoA + oxidized ferredoxin + pyruvate  (intracellular)
   Genes: FIC_00697 or FIC_01048 or FIC_01401 or FIC_01402 or FIC_01592
   KEGG R01196

21. 2-oxoglutarate:ferredoxin oxidoreductase (decarboxylating), EC 1.2.7.3
   2 H(+) + CO(2) + 2 reduced ferredoxin + succinyl-CoA(5-) ⇌ CoA + 2 oxidized ferredoxin + 2-oxoglutarate  (intracellular)
   Genes: FIC_00780 or FIC_00781 or FIC_01048 or FIC_01488 or FIC_01592
   KEGG R01197

22. ATP:pyruvate,water phosphotransferase, EC 2.7.9.2
   H2O + pyruvate + ATP ⇌ 2 H(+) + AMP + phosphoenolpyruvate + phosphate  (intracellular)
   Genes: FIC_02294
   KEGG R00199

23. phosphate:oxaloacetate carboxy-lyase (adding phosphate;phosphoenolpyruvate-forming), EC 4.1.1.31
   H(+) + oxaloacetate + phosphate ⇌ CO(2) + H2O + phosphoenolpyruvate  (intracellular)
   Genes: FIC_00592 or FIC_02307
   KEGG R00345

24. acetyl-CoA:phosphate acetyltransferase, EC 2.3.1.8
   CoA + acetyl phosphate(2-) ⇌ acetyl-CoA(4-) + phosphate  (intracellular)
   Genes: MetaCyc_GHFZ_2253_MONOMER
   KEGG R00230

25. (R)-Methylmalonyl-CoA CoA-carbonylmutase, EC 5.4.99.2
   succinyl-CoA(5-) ⇌ (R)-methylmalonyl-CoA(5-)  (intracellular)
   Genes: FIC_00055 or FIC_00955 or FIC_02231
   KEGG R00833